Reactions with no subsystem in Saccharomyces cerevisiae S288C (part 113 of 132)
Subsystem of modelSCE_PH20 (edkerk/pcSecYeastSpecies), a genome-scale metabolic model of Saccharomyces cerevisiae S288C. It holds 21264 reactions and 874 genes.

reaction | equation | compartment | EC | gene rule | PMID
r_YPL206C_peptide_translation | 1290 H2O + 645 ATP + 645 GTP + 19 Ala-tRNA(Ala) + 12 Arg-tRNA(Arg) + 9 Asn-tRNA(Asn) + 20 Asp-tRNA(Asp) + 6 Cys-tRNA(Cys) + 4 Gln-tRNA(Gln) + 15 Glu-tRNA(Glu) + 15 Gly-tRNA(Gly) + 10 His-tRNA(His) + 26 Ile-tRNA(Ile) + 38 Leu-tRNA(Leu) + 29 Lys-tRNA(Lys) + 11 Met-tRNA(Met) + 18 Phe-tRNA(Phe) + 9 Pro-tRNA(Pro) + 16 Ser-tRNA(Ser) + 19 Thr-tRNA(Thr) + 11 Trp-tRNA(Trp) + 9 Tyr-tRNA(Tyr) + 26 Val-tRNA(Val) -> 1290 H+ + 1290 phosphate + 645 ADP + 645 GDP + 19 tRNA(Ala) + 12 tRNA(Arg) + 9 tRNA(Asn) + 20 tRNA(Asp) + 6 tRNA(Cys) + 4 tRNA(Gln) + 15 tRNA(Glu) + 15 tRNA(Gly) + 10 tRNA(His) + 26 tRNA(Ile) + 38 tRNA(Leu) + 29 tRNA(Lys) + 11 tRNA(Met) + 18 tRNA(Phe) + 9 tRNA(Pro) + 16 tRNA(Ser) + 19 tRNA(Thr) + 11 tRNA(Trp) + 9 tRNA(Tyr) + 26 tRNA(Val) + YPL206C_peptide | cytoplasm | - | - | -
r_YPL212C_peptide_translation | 2182 H2O + 1091 ATP + 1091 GTP + 43 Ala-tRNA(Ala) + 27 Arg-tRNA(Arg) + 26 Asn-tRNA(Asn) + 36 Asp-tRNA(Asp) + 5 Cys-tRNA(Cys) + 20 Gln-tRNA(Gln) + 51 Glu-tRNA(Glu) + 30 Gly-tRNA(Gly) + 9 His-tRNA(His) + 36 Ile-tRNA(Ile) + 32 Leu-tRNA(Leu) + 63 Lys-tRNA(Lys) + 13 Met-tRNA(Met) + 26 Phe-tRNA(Phe) + 29 Pro-tRNA(Pro) + 33 Ser-tRNA(Ser) + 18 Thr-tRNA(Thr) + 4 Trp-tRNA(Trp) + 21 Tyr-tRNA(Tyr) + 23 Val-tRNA(Val) -> 2182 H+ + 2182 phosphate + 1091 ADP + 1091 GDP + 43 tRNA(Ala) + 27 tRNA(Arg) + 26 tRNA(Asn) + 36 tRNA(Asp) + 5 tRNA(Cys) + 20 tRNA(Gln) + 51 tRNA(Glu) + 30 tRNA(Gly) + 9 tRNA(His) + 36 tRNA(Ile) + 32 tRNA(Leu) + 63 tRNA(Lys) + 13 tRNA(Met) + 26 tRNA(Phe) + 29 tRNA(Pro) + 33 tRNA(Ser) + 18 tRNA(Thr) + 4 tRNA(Trp) + 21 tRNA(Tyr) + 23 tRNA(Val) + YPL212C_peptide | cytoplasm | - | - | -
r_YPL214C_peptide_translation | 2166 H2O + 1083 ATP + 1083 GTP + 42 Ala-tRNA(Ala) + 16 Arg-tRNA(Arg) + 27 Asn-tRNA(Asn) + 28 Asp-tRNA(Asp) + 15 Cys-tRNA(Cys) + 17 Gln-tRNA(Gln) + 29 Glu-tRNA(Glu) + 44 Gly-tRNA(Gly) + 7 His-tRNA(His) + 38 Ile-tRNA(Ile) + 51 Leu-tRNA(Leu) + 34 Lys-tRNA(Lys) + 13 Met-tRNA(Met) + 17 Phe-tRNA(Phe) + 25 Pro-tRNA(Pro) + 41 Ser-tRNA(Ser) + 39 Thr-tRNA(Thr) + 4 Trp-tRNA(Trp) + 12 Tyr-tRNA(Tyr) + 42 Val-tRNA(Val) -> 2166 H+ + 2166 phosphate + 1083 ADP + 1083 GDP + 42 tRNA(Ala) + 16 tRNA(Arg) + 27 tRNA(Asn) + 28 tRNA(Asp) + 15 tRNA(Cys) + 17 tRNA(Gln) + 29 tRNA(Glu) + 44 tRNA(Gly) + 7 tRNA(His) + 38 tRNA(Ile) + 51 tRNA(Leu) + 34 tRNA(Lys) + 13 tRNA(Met) + 17 tRNA(Phe) + 25 tRNA(Pro) + 41 tRNA(Ser) + 39 tRNA(Thr) + 4 tRNA(Trp) + 12 tRNA(Tyr) + 42 tRNA(Val) + YPL214C_peptide | cytoplasm | - | - | -
r_YPL221W_peptide_translation | 3178 H2O + 1589 ATP + 1589 GTP + 70 Ala-tRNA(Ala) + 29 Arg-tRNA(Arg) + 44 Asn-tRNA(Asn) + 33 Asp-tRNA(Asp) + 15 Cys-tRNA(Cys) + 26 Gln-tRNA(Gln) + 33 Glu-tRNA(Glu) + 37 Gly-tRNA(Gly) + 10 His-tRNA(His) + 56 Ile-tRNA(Ile) + 72 Leu-tRNA(Leu) + 42 Lys-tRNA(Lys) + 26 Met-tRNA(Met) + 50 Phe-tRNA(Phe) + 22 Pro-tRNA(Pro) + 74 Ser-tRNA(Ser) + 48 Thr-tRNA(Thr) + 14 Trp-tRNA(Trp) + 40 Tyr-tRNA(Tyr) + 53 Val-tRNA(Val) -> 3178 H+ + 3178 phosphate + 1589 ADP + 1589 GDP + 70 tRNA(Ala) + 29 tRNA(Arg) + 44 tRNA(Asn) + 33 tRNA(Asp) + 15 tRNA(Cys) + 26 tRNA(Gln) + 33 tRNA(Glu) + 37 tRNA(Gly) + 10 tRNA(His) + 56 tRNA(Ile) + 72 tRNA(Leu) + 42 tRNA(Lys) + 26 tRNA(Met) + 50 tRNA(Phe) + 22 tRNA(Pro) + 74 tRNA(Ser) + 48 tRNA(Thr) + 14 tRNA(Trp) + 40 tRNA(Tyr) + 53 tRNA(Val) + YPL221W_peptide | cytoplasm | - | - | -
r_YPL227C_peptide_translation | 1342 H2O + 671 ATP + 671 GTP + 21 Ala-tRNA(Ala) + 20 Arg-tRNA(Arg) + 12 Asn-tRNA(Asn) + 18 Asp-tRNA(Asp) + 5 Cys-tRNA(Cys) + 8 Gln-tRNA(Gln) + 21 Glu-tRNA(Glu) + 18 Gly-tRNA(Gly) + 8 His-tRNA(His) + 37 Ile-tRNA(Ile) + 35 Leu-tRNA(Leu) + 25 Lys-tRNA(Lys) + 9 Met-tRNA(Met) + 19 Phe-tRNA(Phe) + 9 Pro-tRNA(Pro) + 20 Ser-tRNA(Ser) + 16 Thr-tRNA(Thr) + 3 Trp-tRNA(Trp) + 13 Tyr-tRNA(Tyr) + 18 Val-tRNA(Val) -> 1342 H+ + 1342 phosphate + 671 ADP + 671 GDP + 21 tRNA(Ala) + 20 tRNA(Arg) + 12 tRNA(Asn) + 18 tRNA(Asp) + 5 tRNA(Cys) + 8 tRNA(Gln) + 21 tRNA(Glu) + 18 tRNA(Gly) + 8 tRNA(His) + 37 tRNA(Ile) + 35 tRNA(Leu) + 25 tRNA(Lys) + 9 tRNA(Met) + 19 tRNA(Phe) + 9 tRNA(Pro) + 20 tRNA(Ser) + 16 tRNA(Thr) + 3 tRNA(Trp) + 13 tRNA(Tyr) + 18 tRNA(Val) + YPL227C_peptide | cytoplasm | - | - | -
r_YPL231W_peptide_translation | 7554 H2O + 3777 ATP + 3777 GTP + 182 Ala-tRNA(Ala) + 66 Arg-tRNA(Arg) + 74 Asn-tRNA(Asn) + 95 Asp-tRNA(Asp) + 10 Cys-tRNA(Cys) + 73 Gln-tRNA(Gln) + 163 Glu-tRNA(Glu) + 139 Gly-tRNA(Gly) + 30 His-tRNA(His) + 114 Ile-tRNA(Ile) + 157 Leu-tRNA(Leu) + 143 Lys-tRNA(Lys) + 45 Met-tRNA(Met) + 68 Phe-tRNA(Phe) + 80 Pro-tRNA(Pro) + 139 Ser-tRNA(Ser) + 107 Thr-tRNA(Thr) + 19 Trp-tRNA(Trp) + 56 Tyr-tRNA(Tyr) + 128 Val-tRNA(Val) -> 7554 H+ + 7554 phosphate + 3777 ADP + 3777 GDP + 182 tRNA(Ala) + 66 tRNA(Arg) + 74 tRNA(Asn) + 95 tRNA(Asp) + 10 tRNA(Cys) + 73 tRNA(Gln) + 163 tRNA(Glu) + 139 tRNA(Gly) + 30 tRNA(His) + 114 tRNA(Ile) + 157 tRNA(Leu) + 143 tRNA(Lys) + 45 tRNA(Met) + 68 tRNA(Phe) + 80 tRNA(Pro) + 139 tRNA(Ser) + 107 tRNA(Thr) + 19 tRNA(Trp) + 56 tRNA(Tyr) + 128 tRNA(Val) + YPL231W_peptide | cytoplasm | - | - | -
r_YPL234C_peptide_translation | 662 H2O + 331 ATP + 331 GTP + 17 Ala-tRNA(Ala) + 3 Arg-tRNA(Arg) + 4 Asn-tRNA(Asn) + 2 Asp-tRNA(Asp) + 5 Cys-tRNA(Cys) + 2 Gln-tRNA(Gln) + 4 Glu-tRNA(Glu) + 22 Gly-tRNA(Gly) + 2 His-tRNA(His) + 16 Ile-tRNA(Ile) + 21 Leu-tRNA(Leu) + 4 Lys-tRNA(Lys) + 9 Met-tRNA(Met) + 9 Phe-tRNA(Phe) + 6 Pro-tRNA(Pro) + 12 Ser-tRNA(Ser) + 6 Thr-tRNA(Thr) + 7 Tyr-tRNA(Tyr) + 14 Val-tRNA(Val) -> 662 H+ + 662 phosphate + 331 ADP + 331 GDP + 17 tRNA(Ala) + 3 tRNA(Arg) + 4 tRNA(Asn) + 2 tRNA(Asp) + 5 tRNA(Cys) + 2 tRNA(Gln) + 4 tRNA(Glu) + 22 tRNA(Gly) + 2 tRNA(His) + 16 tRNA(Ile) + 21 tRNA(Leu) + 4 tRNA(Lys) + 9 tRNA(Met) + 9 tRNA(Phe) + 6 tRNA(Pro) + 12 tRNA(Ser) + 6 tRNA(Thr) + 7 tRNA(Tyr) + 14 tRNA(Val) + YPL234C_peptide | cytoplasm | - | - | -
r_YPL244C_peptide_translation | 1362 H2O + 681 ATP + 681 GTP + 21 Ala-tRNA(Ala) + 6 Arg-tRNA(Arg) + 14 Asn-tRNA(Asn) + 9 Asp-tRNA(Asp) + 5 Cys-tRNA(Cys) + 15 Gln-tRNA(Gln) + 6 Glu-tRNA(Glu) + 23 Gly-tRNA(Gly) + 4 His-tRNA(His) + 25 Ile-tRNA(Ile) + 44 Leu-tRNA(Leu) + 29 Lys-tRNA(Lys) + 18 Met-tRNA(Met) + 20 Phe-tRNA(Phe) + 10 Pro-tRNA(Pro) + 25 Ser-tRNA(Ser) + 22 Thr-tRNA(Thr) + 9 Trp-tRNA(Trp) + 11 Tyr-tRNA(Tyr) + 24 Val-tRNA(Val) -> 1362 H+ + 1362 phosphate + 681 ADP + 681 GDP + 21 tRNA(Ala) + 6 tRNA(Arg) + 14 tRNA(Asn) + 9 tRNA(Asp) + 5 tRNA(Cys) + 15 tRNA(Gln) + 6 tRNA(Glu) + 23 tRNA(Gly) + 4 tRNA(His) + 25 tRNA(Ile) + 44 tRNA(Leu) + 29 tRNA(Lys) + 18 tRNA(Met) + 20 tRNA(Phe) + 10 tRNA(Pro) + 25 tRNA(Ser) + 22 tRNA(Thr) + 9 tRNA(Trp) + 11 tRNA(Tyr) + 24 tRNA(Val) + YPL244C_peptide | cytoplasm | - | - | -
r_YPL252C_peptide_translation | 694 H2O + 347 ATP + 347 GTP + 10 Ala-tRNA(Ala) + 8 Arg-tRNA(Arg) + 8 Asn-tRNA(Asn) + 13 Asp-tRNA(Asp) + 6 Cys-tRNA(Cys) + 4 Gln-tRNA(Gln) + 10 Glu-tRNA(Glu) + 12 Gly-tRNA(Gly) + 6 His-tRNA(His) + 11 Ile-tRNA(Ile) + 18 Leu-tRNA(Leu) + 9 Lys-tRNA(Lys) + 6 Met-tRNA(Met) + 5 Phe-tRNA(Phe) + 8 Pro-tRNA(Pro) + 12 Ser-tRNA(Ser) + 17 Thr-tRNA(Thr) + 4 Tyr-tRNA(Tyr) + 6 Val-tRNA(Val) -> 694 H+ + 694 phosphate + 347 ADP + 347 GDP + 10 tRNA(Ala) + 8 tRNA(Arg) + 8 tRNA(Asn) + 13 tRNA(Asp) + 6 tRNA(Cys) + 4 tRNA(Gln) + 10 tRNA(Glu) + 12 tRNA(Gly) + 6 tRNA(His) + 11 tRNA(Ile) + 18 tRNA(Leu) + 9 tRNA(Lys) + 6 tRNA(Met) + 5 tRNA(Phe) + 8 tRNA(Pro) + 12 tRNA(Ser) + 17 tRNA(Thr) + 4 tRNA(Tyr) + 6 tRNA(Val) + YPL252C_peptide | cytoplasm | - | - | -
r_YPL258C_peptide_translation | 2210 H2O + 1105 ATP + 1105 GTP + 43 Ala-tRNA(Ala) + 18 Arg-tRNA(Arg) + 27 Asn-tRNA(Asn) + 27 Asp-tRNA(Asp) + 17 Cys-tRNA(Cys) + 13 Gln-tRNA(Gln) + 43 Glu-tRNA(Glu) + 32 Gly-tRNA(Gly) + 14 His-tRNA(His) + 38 Ile-tRNA(Ile) + 53 Leu-tRNA(Leu) + 39 Lys-tRNA(Lys) + 8 Met-tRNA(Met) + 15 Phe-tRNA(Phe) + 27 Pro-tRNA(Pro) + 31 Ser-tRNA(Ser) + 35 Thr-tRNA(Thr) + 6 Trp-tRNA(Trp) + 25 Tyr-tRNA(Tyr) + 41 Val-tRNA(Val) -> 2210 H+ + 2210 phosphate + 1105 ADP + 1105 GDP + 43 tRNA(Ala) + 18 tRNA(Arg) + 27 tRNA(Asn) + 27 tRNA(Asp) + 17 tRNA(Cys) + 13 tRNA(Gln) + 43 tRNA(Glu) + 32 tRNA(Gly) + 14 tRNA(His) + 38 tRNA(Ile) + 53 tRNA(Leu) + 39 tRNA(Lys) + 8 tRNA(Met) + 15 tRNA(Phe) + 27 tRNA(Pro) + 31 tRNA(Ser) + 35 tRNA(Thr) + 6 tRNA(Trp) + 25 tRNA(Tyr) + 41 tRNA(Val) + YPL258C_peptide | cytoplasm | - | - | -
r_YPL262W_peptide_translation | 1958 H2O + 979 ATP + 979 GTP + 44 Ala-tRNA(Ala) + 15 Arg-tRNA(Arg) + 31 Asn-tRNA(Asn) + 15 Asp-tRNA(Asp) + 8 Cys-tRNA(Cys) + 26 Gln-tRNA(Gln) + 31 Glu-tRNA(Glu) + 37 Gly-tRNA(Gly) + 15 His-tRNA(His) + 30 Ile-tRNA(Ile) + 45 Leu-tRNA(Leu) + 35 Lys-tRNA(Lys) + 12 Met-tRNA(Met) + 22 Phe-tRNA(Phe) + 21 Pro-tRNA(Pro) + 34 Ser-tRNA(Ser) + 28 Thr-tRNA(Thr) + 2 Trp-tRNA(Trp) + 7 Tyr-tRNA(Tyr) + 31 Val-tRNA(Val) -> 1958 H+ + 1958 phosphate + 979 ADP + 979 GDP + 44 tRNA(Ala) + 15 tRNA(Arg) + 31 tRNA(Asn) + 15 tRNA(Asp) + 8 tRNA(Cys) + 26 tRNA(Gln) + 31 tRNA(Glu) + 37 tRNA(Gly) + 15 tRNA(His) + 30 tRNA(Ile) + 45 tRNA(Leu) + 35 tRNA(Lys) + 12 tRNA(Met) + 22 tRNA(Phe) + 21 tRNA(Pro) + 34 tRNA(Ser) + 28 tRNA(Thr) + 2 tRNA(Trp) + 7 tRNA(Tyr) + 31 tRNA(Val) + YPL262W_peptide | cytoplasm | - | - | -
r_YPL265W_peptide_translation | 2438 H2O + 1219 ATP + 1219 GTP + 45 Ala-tRNA(Ala) + 22 Arg-tRNA(Arg) + 25 Asn-tRNA(Asn) + 25 Asp-tRNA(Asp) + 9 Cys-tRNA(Cys) + 8 Gln-tRNA(Gln) + 23 Glu-tRNA(Glu) + 46 Gly-tRNA(Gly) + 5 His-tRNA(His) + 49 Ile-tRNA(Ile) + 57 Leu-tRNA(Leu) + 39 Lys-tRNA(Lys) + 17 Met-tRNA(Met) + 46 Phe-tRNA(Phe) + 23 Pro-tRNA(Pro) + 49 Ser-tRNA(Ser) + 29 Thr-tRNA(Thr) + 8 Trp-tRNA(Trp) + 37 Tyr-tRNA(Tyr) + 47 Val-tRNA(Val) -> 2438 H+ + 2438 phosphate + 1219 ADP + 1219 GDP + 45 tRNA(Ala) + 22 tRNA(Arg) + 25 tRNA(Asn) + 25 tRNA(Asp) + 9 tRNA(Cys) + 8 tRNA(Gln) + 23 tRNA(Glu) + 46 tRNA(Gly) + 5 tRNA(His) + 49 tRNA(Ile) + 57 tRNA(Leu) + 39 tRNA(Lys) + 17 tRNA(Met) + 46 tRNA(Phe) + 23 tRNA(Pro) + 49 tRNA(Ser) + 29 tRNA(Thr) + 8 tRNA(Trp) + 37 tRNA(Tyr) + 47 tRNA(Val) + YPL265W_peptide | cytoplasm | - | - | -
r_YPL268W_peptide_translation | 3482 H2O + 1741 ATP + 1741 GTP + 32 Ala-tRNA(Ala) + 48 Arg-tRNA(Arg) + 48 Asn-tRNA(Asn) + 45 Asp-tRNA(Asp) + 13 Cys-tRNA(Cys) + 39 Gln-tRNA(Gln) + 53 Glu-tRNA(Glu) + 34 Gly-tRNA(Gly) + 25 His-tRNA(His) + 69 Ile-tRNA(Ile) + 84 Leu-tRNA(Leu) + 73 Lys-tRNA(Lys) + 20 Met-tRNA(Met) + 47 Phe-tRNA(Phe) + 33 Pro-tRNA(Pro) + 77 Ser-tRNA(Ser) + 50 Thr-tRNA(Thr) + 9 Trp-tRNA(Trp) + 28 Tyr-tRNA(Tyr) + 43 Val-tRNA(Val) -> 3482 H+ + 3482 phosphate + 1741 ADP + 1741 GDP + 32 tRNA(Ala) + 48 tRNA(Arg) + 48 tRNA(Asn) + 45 tRNA(Asp) + 13 tRNA(Cys) + 39 tRNA(Gln) + 53 tRNA(Glu) + 34 tRNA(Gly) + 25 tRNA(His) + 69 tRNA(Ile) + 84 tRNA(Leu) + 73 tRNA(Lys) + 20 tRNA(Met) + 47 tRNA(Phe) + 33 tRNA(Pro) + 77 tRNA(Ser) + 50 tRNA(Thr) + 9 tRNA(Trp) + 28 tRNA(Tyr) + 43 tRNA(Val) + YPL268W_peptide | cytoplasm | - | - | -
r_YPL271W_peptide_translation | 254 H2O + 127 ATP + 127 GTP + 11 Ala-tRNA(Ala) + 3 Arg-tRNA(Arg) + 3 Asn-tRNA(Asn) + Asp-tRNA(Asp) + 4 Gln-tRNA(Gln) + 2 Glu-tRNA(Glu) + 2 Gly-tRNA(Gly) + 3 Ile-tRNA(Ile) + 4 Leu-tRNA(Leu) + 4 Lys-tRNA(Lys) + 2 Met-tRNA(Met) + Phe-tRNA(Phe) + 2 Pro-tRNA(Pro) + 7 Ser-tRNA(Ser) + 7 Thr-tRNA(Thr) + Trp-tRNA(Trp) + 4 Tyr-tRNA(Tyr) + 2 Val-tRNA(Val) -> 254 H+ + 254 phosphate + 127 ADP + 127 GDP + 11 tRNA(Ala) + 3 tRNA(Arg) + 3 tRNA(Asn) + tRNA(Asp) + 4 tRNA(Gln) + 2 tRNA(Glu) + 2 tRNA(Gly) + 3 tRNA(Ile) + 4 tRNA(Leu) + 4 tRNA(Lys) + 2 tRNA(Met) + tRNA(Phe) + 2 tRNA(Pro) + 7 tRNA(Ser) + 7 tRNA(Thr) + tRNA(Trp) + 4 tRNA(Tyr) + 2 tRNA(Val) + YPL271W_peptide | cytoplasm | - | - | -
r_YPL273W_peptide_translation | 1306 H2O + 653 ATP + 653 GTP + 16 Ala-tRNA(Ala) + 11 Arg-tRNA(Arg) + 24 Asn-tRNA(Asn) + 19 Asp-tRNA(Asp) + 6 Cys-tRNA(Cys) + 10 Gln-tRNA(Gln) + 23 Glu-tRNA(Glu) + 21 Gly-tRNA(Gly) + 5 His-tRNA(His) + 29 Ile-tRNA(Ile) + 29 Leu-tRNA(Leu) + 21 Lys-tRNA(Lys) + 6 Met-tRNA(Met) + 15 Phe-tRNA(Phe) + 16 Pro-tRNA(Pro) + 26 Ser-tRNA(Ser) + 16 Thr-tRNA(Thr) + 6 Trp-tRNA(Trp) + 12 Tyr-tRNA(Tyr) + 15 Val-tRNA(Val) -> 1306 H+ + 1306 phosphate + 653 ADP + 653 GDP + 16 tRNA(Ala) + 11 tRNA(Arg) + 24 tRNA(Asn) + 19 tRNA(Asp) + 6 tRNA(Cys) + 10 tRNA(Gln) + 23 tRNA(Glu) + 21 tRNA(Gly) + 5 tRNA(His) + 29 tRNA(Ile) + 29 tRNA(Leu) + 21 tRNA(Lys) + 6 tRNA(Met) + 15 tRNA(Phe) + 16 tRNA(Pro) + 26 tRNA(Ser) + 16 tRNA(Thr) + 6 tRNA(Trp) + 12 tRNA(Tyr) + 15 tRNA(Val) + YPL273W_peptide | cytoplasm | - | - | -
r_YPL274W_peptide_translation | 2354 H2O + 1177 ATP + 1177 GTP + 50 Ala-tRNA(Ala) + 21 Arg-tRNA(Arg) + 21 Asn-tRNA(Asn) + 16 Asp-tRNA(Asp) + 15 Cys-tRNA(Cys) + 16 Gln-tRNA(Gln) + 28 Glu-tRNA(Glu) + 46 Gly-tRNA(Gly) + 6 His-tRNA(His) + 54 Ile-tRNA(Ile) + 53 Leu-tRNA(Leu) + 26 Lys-tRNA(Lys) + 12 Met-tRNA(Met) + 41 Phe-tRNA(Phe) + 19 Pro-tRNA(Pro) + 62 Ser-tRNA(Ser) + 26 Thr-tRNA(Thr) + 10 Trp-tRNA(Trp) + 22 Tyr-tRNA(Tyr) + 44 Val-tRNA(Val) -> 2354 H+ + 2354 phosphate + 1177 ADP + 1177 GDP + 50 tRNA(Ala) + 21 tRNA(Arg) + 21 tRNA(Asn) + 16 tRNA(Asp) + 15 tRNA(Cys) + 16 tRNA(Gln) + 28 tRNA(Glu) + 46 tRNA(Gly) + 6 tRNA(His) + 54 tRNA(Ile) + 53 tRNA(Leu) + 26 tRNA(Lys) + 12 tRNA(Met) + 41 tRNA(Phe) + 19 tRNA(Pro) + 62 tRNA(Ser) + 26 tRNA(Thr) + 10 tRNA(Trp) + 22 tRNA(Tyr) + 44 tRNA(Val) + YPL274W_peptide | cytoplasm | - | - | -
r_YPL280W_peptide_translation | 954 H2O + 477 ATP + 477 GTP + 23 Ala-tRNA(Ala) + 8 Arg-tRNA(Arg) + 12 Asn-tRNA(Asn) + 15 Asp-tRNA(Asp) + Cys-tRNA(Cys) + Gln-tRNA(Gln) + 12 Glu-tRNA(Glu) + 22 Gly-tRNA(Gly) + 6 His-tRNA(His) + 19 Ile-tRNA(Ile) + 18 Leu-tRNA(Leu) + 19 Lys-tRNA(Lys) + 3 Met-tRNA(Met) + 15 Phe-tRNA(Phe) + 9 Pro-tRNA(Pro) + 15 Ser-tRNA(Ser) + 16 Thr-tRNA(Thr) + 2 Trp-tRNA(Trp) + 10 Tyr-tRNA(Tyr) + 12 Val-tRNA(Val) -> 954 H+ + 954 phosphate + 477 ADP + 477 GDP + 23 tRNA(Ala) + 8 tRNA(Arg) + 12 tRNA(Asn) + 15 tRNA(Asp) + tRNA(Cys) + tRNA(Gln) + 12 tRNA(Glu) + 22 tRNA(Gly) + 6 tRNA(His) + 19 tRNA(Ile) + 18 tRNA(Leu) + 19 tRNA(Lys) + 3 tRNA(Met) + 15 tRNA(Phe) + 9 tRNA(Pro) + 15 tRNA(Ser) + 16 tRNA(Thr) + 2 tRNA(Trp) + 10 tRNA(Tyr) + 12 tRNA(Val) + YPL280W_peptide | cytoplasm | - | - | -
r_YPL281C_peptide_translation | 1754 H2O + 877 ATP + 877 GTP + 46 Ala-tRNA(Ala) + 17 Arg-tRNA(Arg) + 21 Asn-tRNA(Asn) + 26 Asp-tRNA(Asp) + 7 Cys-tRNA(Cys) + 11 Gln-tRNA(Gln) + 32 Glu-tRNA(Glu) + 38 Gly-tRNA(Gly) + 10 His-tRNA(His) + 33 Ile-tRNA(Ile) + 37 Leu-tRNA(Leu) + 25 Lys-tRNA(Lys) + 9 Met-tRNA(Met) + 12 Phe-tRNA(Phe) + 16 Pro-tRNA(Pro) + 32 Ser-tRNA(Ser) + 19 Thr-tRNA(Thr) + 5 Trp-tRNA(Trp) + 14 Tyr-tRNA(Tyr) + 28 Val-tRNA(Val) -> 1754 H+ + 1754 phosphate + 877 ADP + 877 GDP + 46 tRNA(Ala) + 17 tRNA(Arg) + 21 tRNA(Asn) + 26 tRNA(Asp) + 7 tRNA(Cys) + 11 tRNA(Gln) + 32 tRNA(Glu) + 38 tRNA(Gly) + 10 tRNA(His) + 33 tRNA(Ile) + 37 tRNA(Leu) + 25 tRNA(Lys) + 9 tRNA(Met) + 12 tRNA(Phe) + 16 tRNA(Pro) + 32 tRNA(Ser) + 19 tRNA(Thr) + 5 tRNA(Trp) + 14 tRNA(Tyr) + 28 tRNA(Val) + YPL281C_peptide | cytoplasm | - | - | -
r_YPR001W_peptide_translation | 1950 H2O + 975 ATP + 975 GTP + 28 Ala-tRNA(Ala) + 21 Arg-tRNA(Arg) + 29 Asn-tRNA(Asn) + 16 Asp-tRNA(Asp) + 7 Cys-tRNA(Cys) + 17 Gln-tRNA(Gln) + 27 Glu-tRNA(Glu) + 40 Gly-tRNA(Gly) + 13 His-tRNA(His) + 32 Ile-tRNA(Ile) + 63 Leu-tRNA(Leu) + 28 Lys-tRNA(Lys) + 17 Met-tRNA(Met) + 19 Phe-tRNA(Phe) + 24 Pro-tRNA(Pro) + 41 Ser-tRNA(Ser) + 26 Thr-tRNA(Thr) + 6 Trp-tRNA(Trp) + 12 Tyr-tRNA(Tyr) + 21 Val-tRNA(Val) -> 1950 H+ + 1950 phosphate + 975 ADP + 975 GDP + 28 tRNA(Ala) + 21 tRNA(Arg) + 29 tRNA(Asn) + 16 tRNA(Asp) + 7 tRNA(Cys) + 17 tRNA(Gln) + 27 tRNA(Glu) + 40 tRNA(Gly) + 13 tRNA(His) + 32 tRNA(Ile) + 63 tRNA(Leu) + 28 tRNA(Lys) + 17 tRNA(Met) + 19 tRNA(Phe) + 24 tRNA(Pro) + 41 tRNA(Ser) + 26 tRNA(Thr) + 6 tRNA(Trp) + 12 tRNA(Tyr) + 21 tRNA(Val) + YPR001W_peptide | cytoplasm | - | - | -
r_YPR002W_peptide_translation | 2070 H2O + 1035 ATP + 1035 GTP + 46 Ala-tRNA(Ala) + 22 Arg-tRNA(Arg) + 27 Asn-tRNA(Asn) + 31 Asp-tRNA(Asp) + 6 Cys-tRNA(Cys) + 19 Gln-tRNA(Gln) + 23 Glu-tRNA(Glu) + 30 Gly-tRNA(Gly) + 14 His-tRNA(His) + 35 Ile-tRNA(Ile) + 51 Leu-tRNA(Leu) + 44 Lys-tRNA(Lys) + 13 Met-tRNA(Met) + 22 Phe-tRNA(Phe) + 20 Pro-tRNA(Pro) + 29 Ser-tRNA(Ser) + 28 Thr-tRNA(Thr) + 5 Trp-tRNA(Trp) + 17 Tyr-tRNA(Tyr) + 35 Val-tRNA(Val) -> 2070 H+ + 2070 phosphate + 1035 ADP + 1035 GDP + 46 tRNA(Ala) + 22 tRNA(Arg) + 27 tRNA(Asn) + 31 tRNA(Asp) + 6 tRNA(Cys) + 19 tRNA(Gln) + 23 tRNA(Glu) + 30 tRNA(Gly) + 14 tRNA(His) + 35 tRNA(Ile) + 51 tRNA(Leu) + 44 tRNA(Lys) + 13 tRNA(Met) + 22 tRNA(Phe) + 20 tRNA(Pro) + 29 tRNA(Ser) + 28 tRNA(Thr) + 5 tRNA(Trp) + 17 tRNA(Tyr) + 35 tRNA(Val) + YPR002W_peptide | cytoplasm | - | - | -
r_YPR003C_peptide_translation | 3022 H2O + 1511 ATP + 1511 GTP + 38 Ala-tRNA(Ala) + 34 Arg-tRNA(Arg) + 53 Asn-tRNA(Asn) + 31 Asp-tRNA(Asp) + 11 Cys-tRNA(Cys) + 12 Gln-tRNA(Gln) + 30 Glu-tRNA(Glu) + 47 Gly-tRNA(Gly) + 11 His-tRNA(His) + 70 Ile-tRNA(Ile) + 75 Leu-tRNA(Leu) + 33 Lys-tRNA(Lys) + 20 Met-tRNA(Met) + 46 Phe-tRNA(Phe) + 30 Pro-tRNA(Pro) + 85 Ser-tRNA(Ser) + 49 Thr-tRNA(Thr) + 2 Trp-tRNA(Trp) + 27 Tyr-tRNA(Tyr) + 51 Val-tRNA(Val) -> 3022 H+ + 3022 phosphate + 1511 ADP + 1511 GDP + 38 tRNA(Ala) + 34 tRNA(Arg) + 53 tRNA(Asn) + 31 tRNA(Asp) + 11 tRNA(Cys) + 12 tRNA(Gln) + 30 tRNA(Glu) + 47 tRNA(Gly) + 11 tRNA(His) + 70 tRNA(Ile) + 75 tRNA(Leu) + 33 tRNA(Lys) + 20 tRNA(Met) + 46 tRNA(Phe) + 30 tRNA(Pro) + 85 tRNA(Ser) + 49 tRNA(Thr) + 2 tRNA(Trp) + 27 tRNA(Tyr) + 51 tRNA(Val) + YPR003C_peptide | cytoplasm | - | - | -
r_YPR006C_peptide_translation | 2306 H2O + 1153 ATP + 1153 GTP + 40 Ala-tRNA(Ala) + 26 Arg-tRNA(Arg) + 24 Asn-tRNA(Asn) + 31 Asp-tRNA(Asp) + 6 Cys-tRNA(Cys) + 19 Gln-tRNA(Gln) + 41 Glu-tRNA(Glu) + 32 Gly-tRNA(Gly) + 13 His-tRNA(His) + 28 Ile-tRNA(Ile) + 50 Leu-tRNA(Leu) + 46 Lys-tRNA(Lys) + 18 Met-tRNA(Met) + 29 Phe-tRNA(Phe) + 21 Pro-tRNA(Pro) + 56 Ser-tRNA(Ser) + 35 Thr-tRNA(Thr) + 12 Trp-tRNA(Trp) + 16 Tyr-tRNA(Tyr) + 33 Val-tRNA(Val) -> 2306 H+ + 2306 phosphate + 1153 ADP + 1153 GDP + 40 tRNA(Ala) + 26 tRNA(Arg) + 24 tRNA(Asn) + 31 tRNA(Asp) + 6 tRNA(Cys) + 19 tRNA(Gln) + 41 tRNA(Glu) + 32 tRNA(Gly) + 13 tRNA(His) + 28 tRNA(Ile) + 50 tRNA(Leu) + 46 tRNA(Lys) + 18 tRNA(Met) + 29 tRNA(Phe) + 21 tRNA(Pro) + 56 tRNA(Ser) + 35 tRNA(Thr) + 12 tRNA(Trp) + 16 tRNA(Tyr) + 33 tRNA(Val) + YPR006C_peptide | cytoplasm | - | - | -
r_YPR011C_peptide_translation | 1310 H2O + 655 ATP + 655 GTP + 22 Ala-tRNA(Ala) + 19 Arg-tRNA(Arg) + 17 Asn-tRNA(Asn) + 7 Asp-tRNA(Asp) + 5 Cys-tRNA(Cys) + 15 Gln-tRNA(Gln) + 14 Glu-tRNA(Glu) + 30 Gly-tRNA(Gly) + 2 His-tRNA(His) + 15 Ile-tRNA(Ile) + 35 Leu-tRNA(Leu) + 15 Lys-tRNA(Lys) + 3 Met-tRNA(Met) + 15 Phe-tRNA(Phe) + 11 Pro-tRNA(Pro) + 30 Ser-tRNA(Ser) + 18 Thr-tRNA(Thr) + 6 Trp-tRNA(Trp) + 15 Tyr-tRNA(Tyr) + 33 Val-tRNA(Val) -> 1310 H+ + 1310 phosphate + 655 ADP + 655 GDP + 22 tRNA(Ala) + 19 tRNA(Arg) + 17 tRNA(Asn) + 7 tRNA(Asp) + 5 tRNA(Cys) + 15 tRNA(Gln) + 14 tRNA(Glu) + 30 tRNA(Gly) + 2 tRNA(His) + 15 tRNA(Ile) + 35 tRNA(Leu) + 15 tRNA(Lys) + 3 tRNA(Met) + 15 tRNA(Phe) + 11 tRNA(Pro) + 30 tRNA(Ser) + 18 tRNA(Thr) + 6 tRNA(Trp) + 15 tRNA(Tyr) + 33 tRNA(Val) + YPR011C_peptide | cytoplasm | - | - | -
r_YPR020W_peptide_translation | 466 H2O + 233 ATP + 233 GTP + 6 Ala-tRNA(Ala) + 3 Arg-tRNA(Arg) + 6 Asn-tRNA(Asn) + Cys-tRNA(Cys) + 7 Gln-tRNA(Gln) + 5 Glu-tRNA(Glu) + 10 Gly-tRNA(Gly) + 2 His-tRNA(His) + 8 Ile-tRNA(Ile) + 16 Leu-tRNA(Leu) + 13 Lys-tRNA(Lys) + 2 Met-tRNA(Met) + 3 Phe-tRNA(Phe) + 3 Pro-tRNA(Pro) + 11 Ser-tRNA(Ser) + 3 Thr-tRNA(Thr) + 10 Tyr-tRNA(Tyr) + 7 Val-tRNA(Val) -> 466 H+ + 466 phosphate + 233 ADP + 233 GDP + 6 tRNA(Ala) + 3 tRNA(Arg) + 6 tRNA(Asn) + tRNA(Cys) + 7 tRNA(Gln) + 5 tRNA(Glu) + 10 tRNA(Gly) + 2 tRNA(His) + 8 tRNA(Ile) + 16 tRNA(Leu) + 13 tRNA(Lys) + 2 tRNA(Met) + 3 tRNA(Phe) + 3 tRNA(Pro) + 11 tRNA(Ser) + 3 tRNA(Thr) + 10 tRNA(Tyr) + 7 tRNA(Val) + YPR020W_peptide | cytoplasm | - | - | -
r_YPR021C_peptide_translation | 3614 H2O + 1807 ATP + 1807 GTP + 42 Ala-tRNA(Ala) + 41 Arg-tRNA(Arg) + 76 Asn-tRNA(Asn) + 67 Asp-tRNA(Asp) + 8 Cys-tRNA(Cys) + 38 Gln-tRNA(Gln) + 45 Glu-tRNA(Glu) + 44 Gly-tRNA(Gly) + 18 His-tRNA(His) + 64 Ile-tRNA(Ile) + 98 Leu-tRNA(Leu) + 74 Lys-tRNA(Lys) + 13 Met-tRNA(Met) + 67 Phe-tRNA(Phe) + 23 Pro-tRNA(Pro) + 68 Ser-tRNA(Ser) + 38 Thr-tRNA(Thr) + 3 Trp-tRNA(Trp) + 42 Tyr-tRNA(Tyr) + 34 Val-tRNA(Val) -> 3614 H+ + 3614 phosphate + 1807 ADP + 1807 GDP + 42 tRNA(Ala) + 41 tRNA(Arg) + 76 tRNA(Asn) + 67 tRNA(Asp) + 8 tRNA(Cys) + 38 tRNA(Gln) + 45 tRNA(Glu) + 44 tRNA(Gly) + 18 tRNA(His) + 64 tRNA(Ile) + 98 tRNA(Leu) + 74 tRNA(Lys) + 13 tRNA(Met) + 67 tRNA(Phe) + 23 tRNA(Pro) + 68 tRNA(Ser) + 38 tRNA(Thr) + 3 tRNA(Trp) + 42 tRNA(Tyr) + 34 tRNA(Val) + YPR021C_peptide | cytoplasm | - | - | -
r_YPR026W_peptide_translation | 4850 H2O + 2425 ATP + 2425 GTP + 68 Ala-tRNA(Ala) + 44 Arg-tRNA(Arg) + 112 Asn-tRNA(Asn) + 84 Asp-tRNA(Asp) + 5 Cys-tRNA(Cys) + 37 Gln-tRNA(Gln) + 58 Glu-tRNA(Glu) + 66 Gly-tRNA(Gly) + 27 His-tRNA(His) + 86 Ile-tRNA(Ile) + 120 Leu-tRNA(Leu) + 61 Lys-tRNA(Lys) + 22 Met-tRNA(Met) + 49 Phe-tRNA(Phe) + 57 Pro-tRNA(Pro) + 106 Ser-tRNA(Ser) + 64 Thr-tRNA(Thr) + 18 Trp-tRNA(Trp) + 65 Tyr-tRNA(Tyr) + 63 Val-tRNA(Val) -> 4850 H+ + 4850 phosphate + 2425 ADP + 2425 GDP + 68 tRNA(Ala) + 44 tRNA(Arg) + 112 tRNA(Asn) + 84 tRNA(Asp) + 5 tRNA(Cys) + 37 tRNA(Gln) + 58 tRNA(Glu) + 66 tRNA(Gly) + 27 tRNA(His) + 86 tRNA(Ile) + 120 tRNA(Leu) + 61 tRNA(Lys) + 22 tRNA(Met) + 49 tRNA(Phe) + 57 tRNA(Pro) + 106 tRNA(Ser) + 64 tRNA(Thr) + 18 tRNA(Trp) + 65 tRNA(Tyr) + 63 tRNA(Val) + YPR026W_peptide | cytoplasm | - | - | -
r_YPR033C_peptide_translation | 2190 H2O + 1095 ATP + 1095 GTP + 52 Ala-tRNA(Ala) + 22 Arg-tRNA(Arg) + 16 Asn-tRNA(Asn) + 35 Asp-tRNA(Asp) + 5 Cys-tRNA(Cys) + 16 Gln-tRNA(Gln) + 40 Glu-tRNA(Glu) + 40 Gly-tRNA(Gly) + 6 His-tRNA(His) + 39 Ile-tRNA(Ile) + 44 Leu-tRNA(Leu) + 54 Lys-tRNA(Lys) + 13 Met-tRNA(Met) + 20 Phe-tRNA(Phe) + 15 Pro-tRNA(Pro) + 46 Ser-tRNA(Ser) + 28 Thr-tRNA(Thr) + 4 Trp-tRNA(Trp) + 17 Tyr-tRNA(Tyr) + 35 Val-tRNA(Val) -> 2190 H+ + 2190 phosphate + 1095 ADP + 1095 GDP + 52 tRNA(Ala) + 22 tRNA(Arg) + 16 tRNA(Asn) + 35 tRNA(Asp) + 5 tRNA(Cys) + 16 tRNA(Gln) + 40 tRNA(Glu) + 40 tRNA(Gly) + 6 tRNA(His) + 39 tRNA(Ile) + 44 tRNA(Leu) + 54 tRNA(Lys) + 13 tRNA(Met) + 20 tRNA(Phe) + 15 tRNA(Pro) + 46 tRNA(Ser) + 28 tRNA(Thr) + 4 tRNA(Trp) + 17 tRNA(Tyr) + 35 tRNA(Val) + YPR033C_peptide | cytoplasm | - | - | -
r_YPR035W_peptide_translation | 1486 H2O + 743 ATP + 743 GTP + 30 Ala-tRNA(Ala) + 22 Arg-tRNA(Arg) + 15 Asn-tRNA(Asn) + 23 Asp-tRNA(Asp) + 7 Cys-tRNA(Cys) + 12 Gln-tRNA(Gln) + 27 Glu-tRNA(Glu) + 35 Gly-tRNA(Gly) + 11 His-tRNA(His) + 24 Ile-tRNA(Ile) + 20 Leu-tRNA(Leu) + 21 Lys-tRNA(Lys) + 13 Met-tRNA(Met) + 13 Phe-tRNA(Phe) + 18 Pro-tRNA(Pro) + 21 Ser-tRNA(Ser) + 16 Thr-tRNA(Thr) + 7 Trp-tRNA(Trp) + 21 Tyr-tRNA(Tyr) + 15 Val-tRNA(Val) -> 1486 H+ + 1486 phosphate + 743 ADP + 743 GDP + 30 tRNA(Ala) + 22 tRNA(Arg) + 15 tRNA(Asn) + 23 tRNA(Asp) + 7 tRNA(Cys) + 12 tRNA(Gln) + 27 tRNA(Glu) + 35 tRNA(Gly) + 11 tRNA(His) + 24 tRNA(Ile) + 20 tRNA(Leu) + 21 tRNA(Lys) + 13 tRNA(Met) + 13 tRNA(Phe) + 18 tRNA(Pro) + 21 tRNA(Ser) + 16 tRNA(Thr) + 7 tRNA(Trp) + 21 tRNA(Tyr) + 15 tRNA(Val) + YPR035W_peptide | cytoplasm | - | - | -
r_YPR036W_peptide_translation | 1918 H2O + 959 ATP + 959 GTP + 23 Ala-tRNA(Ala) + 15 Arg-tRNA(Arg) + 29 Asn-tRNA(Asn) + 31 Asp-tRNA(Asp) + 7 Cys-tRNA(Cys) + 25 Gln-tRNA(Gln) + 32 Glu-tRNA(Glu) + 16 Gly-tRNA(Gly) + 11 His-tRNA(His) + 40 Ile-tRNA(Ile) + 70 Leu-tRNA(Leu) + 41 Lys-tRNA(Lys) + 6 Met-tRNA(Met) + 17 Phe-tRNA(Phe) + 9 Pro-tRNA(Pro) + 38 Ser-tRNA(Ser) + 21 Thr-tRNA(Thr) + 5 Trp-tRNA(Trp) + 11 Tyr-tRNA(Tyr) + 32 Val-tRNA(Val) -> 1918 H+ + 1918 phosphate + 959 ADP + 959 GDP + 23 tRNA(Ala) + 15 tRNA(Arg) + 29 tRNA(Asn) + 31 tRNA(Asp) + 7 tRNA(Cys) + 25 tRNA(Gln) + 32 tRNA(Glu) + 16 tRNA(Gly) + 11 tRNA(His) + 40 tRNA(Ile) + 70 tRNA(Leu) + 41 tRNA(Lys) + 6 tRNA(Met) + 17 tRNA(Phe) + 9 tRNA(Pro) + 38 tRNA(Ser) + 21 tRNA(Thr) + 5 tRNA(Trp) + 11 tRNA(Tyr) + 32 tRNA(Val) + YPR036W_peptide | cytoplasm | - | - | -
r_YPR047W_peptide_translation | 1882 H2O + 941 ATP + 941 GTP + 13 Ala-tRNA(Ala) + 28 Arg-tRNA(Arg) + 27 Asn-tRNA(Asn) + 32 Asp-tRNA(Asp) + 6 Cys-tRNA(Cys) + 12 Gln-tRNA(Gln) + 34 Glu-tRNA(Glu) + 19 Gly-tRNA(Gly) + 14 His-tRNA(His) + 35 Ile-tRNA(Ile) + 43 Leu-tRNA(Leu) + 40 Lys-tRNA(Lys) + 14 Met-tRNA(Met) + 19 Phe-tRNA(Phe) + 20 Pro-tRNA(Pro) + 32 Ser-tRNA(Ser) + 28 Thr-tRNA(Thr) + 10 Trp-tRNA(Trp) + 15 Tyr-tRNA(Tyr) + 29 Val-tRNA(Val) -> 1882 H+ + 1882 phosphate + 941 ADP + 941 GDP + 13 tRNA(Ala) + 28 tRNA(Arg) + 27 tRNA(Asn) + 32 tRNA(Asp) + 6 tRNA(Cys) + 12 tRNA(Gln) + 34 tRNA(Glu) + 19 tRNA(Gly) + 14 tRNA(His) + 35 tRNA(Ile) + 43 tRNA(Leu) + 40 tRNA(Lys) + 14 tRNA(Met) + 19 tRNA(Phe) + 20 tRNA(Pro) + 32 tRNA(Ser) + 28 tRNA(Thr) + 10 tRNA(Trp) + 15 tRNA(Tyr) + 29 tRNA(Val) + YPR047W_peptide | cytoplasm | - | - | -
r_YPR058W_peptide_translation | 1234 H2O + 617 ATP + 617 GTP + 27 Ala-tRNA(Ala) + 16 Arg-tRNA(Arg) + 13 Asn-tRNA(Asn) + 9 Asp-tRNA(Asp) + 5 Cys-tRNA(Cys) + 12 Gln-tRNA(Gln) + 14 Glu-tRNA(Glu) + 31 Gly-tRNA(Gly) + 7 His-tRNA(His) + 14 Ile-tRNA(Ile) + 35 Leu-tRNA(Leu) + 17 Lys-tRNA(Lys) + 10 Met-tRNA(Met) + 16 Phe-tRNA(Phe) + 16 Pro-tRNA(Pro) + 16 Ser-tRNA(Ser) + 23 Thr-tRNA(Thr) + 2 Trp-tRNA(Trp) + 7 Tyr-tRNA(Tyr) + 18 Val-tRNA(Val) -> 1234 H+ + 1234 phosphate + 617 ADP + 617 GDP + 27 tRNA(Ala) + 16 tRNA(Arg) + 13 tRNA(Asn) + 9 tRNA(Asp) + 5 tRNA(Cys) + 12 tRNA(Gln) + 14 tRNA(Glu) + 31 tRNA(Gly) + 7 tRNA(His) + 14 tRNA(Ile) + 35 tRNA(Leu) + 17 tRNA(Lys) + 10 tRNA(Met) + 16 tRNA(Phe) + 16 tRNA(Pro) + 16 tRNA(Ser) + 23 tRNA(Thr) + 2 tRNA(Trp) + 7 tRNA(Tyr) + 18 tRNA(Val) + YPR058W_peptide | cytoplasm | - | - | -
r_YPR060C_peptide_translation | 1030 H2O + 515 ATP + 515 GTP + 11 Ala-tRNA(Ala) + 15 Arg-tRNA(Arg) + 13 Asn-tRNA(Asn) + 14 Asp-tRNA(Asp) + 2 Cys-tRNA(Cys) + 5 Gln-tRNA(Gln) + 27 Glu-tRNA(Glu) + 8 Gly-tRNA(Gly) + 4 His-tRNA(His) + 27 Ile-tRNA(Ile) + 20 Leu-tRNA(Leu) + 23 Lys-tRNA(Lys) + 4 Met-tRNA(Met) + 14 Phe-tRNA(Phe) + 16 Pro-tRNA(Pro) + 17 Ser-tRNA(Ser) + 11 Thr-tRNA(Thr) + Trp-tRNA(Trp) + 10 Tyr-tRNA(Tyr) + 15 Val-tRNA(Val) -> 1030 H+ + 1030 phosphate + 515 ADP + 515 GDP + 11 tRNA(Ala) + 15 tRNA(Arg) + 13 tRNA(Asn) + 14 tRNA(Asp) + 2 tRNA(Cys) + 5 tRNA(Gln) + 27 tRNA(Glu) + 8 tRNA(Gly) + 4 tRNA(His) + 27 tRNA(Ile) + 20 tRNA(Leu) + 23 tRNA(Lys) + 4 tRNA(Met) + 14 tRNA(Phe) + 16 tRNA(Pro) + 17 tRNA(Ser) + 11 tRNA(Thr) + tRNA(Trp) + 10 tRNA(Tyr) + 15 tRNA(Val) + YPR060C_peptide | cytoplasm | - | - | -
r_YPR062W_peptide_translation | 638 H2O + 319 ATP + 319 GTP + 6 Ala-tRNA(Ala) + 7 Arg-tRNA(Arg) + 6 Asn-tRNA(Asn) + 10 Asp-tRNA(Asp) + 6 Cys-tRNA(Cys) + 5 Gln-tRNA(Gln) + 13 Glu-tRNA(Glu) + 21 Gly-tRNA(Gly) + 3 His-tRNA(His) + 10 Ile-tRNA(Ile) + 9 Leu-tRNA(Leu) + 13 Lys-tRNA(Lys) + 8 Met-tRNA(Met) + 4 Phe-tRNA(Phe) + 4 Pro-tRNA(Pro) + 6 Ser-tRNA(Ser) + 9 Thr-tRNA(Thr) + 2 Trp-tRNA(Trp) + 6 Tyr-tRNA(Tyr) + 11 Val-tRNA(Val) -> 638 H+ + 638 phosphate + 319 ADP + 319 GDP + 6 tRNA(Ala) + 7 tRNA(Arg) + 6 tRNA(Asn) + 10 tRNA(Asp) + 6 tRNA(Cys) + 5 tRNA(Gln) + 13 tRNA(Glu) + 21 tRNA(Gly) + 3 tRNA(His) + 10 tRNA(Ile) + 9 tRNA(Leu) + 13 tRNA(Lys) + 8 tRNA(Met) + 4 tRNA(Phe) + 4 tRNA(Pro) + 6 tRNA(Ser) + 9 tRNA(Thr) + 2 tRNA(Trp) + 6 tRNA(Tyr) + 11 tRNA(Val) + YPR062W_peptide | cytoplasm | - | - | -
r_YPR069C_peptide_translation | 1178 H2O + 589 ATP + 589 GTP + 19 Ala-tRNA(Ala) + 7 Arg-tRNA(Arg) + 9 Asn-tRNA(Asn) + 17 Asp-tRNA(Asp) + 4 Cys-tRNA(Cys) + 10 Gln-tRNA(Gln) + 26 Glu-tRNA(Glu) + 14 Gly-tRNA(Gly) + 10 His-tRNA(His) + 20 Ile-tRNA(Ile) + 23 Leu-tRNA(Leu) + 24 Lys-tRNA(Lys) + 8 Met-tRNA(Met) + 12 Phe-tRNA(Phe) + 14 Pro-tRNA(Pro) + 17 Ser-tRNA(Ser) + 20 Thr-tRNA(Thr) + 5 Trp-tRNA(Trp) + 12 Tyr-tRNA(Tyr) + 23 Val-tRNA(Val) -> 1178 H+ + 1178 phosphate + 589 ADP + 589 GDP + 19 tRNA(Ala) + 7 tRNA(Arg) + 9 tRNA(Asn) + 17 tRNA(Asp) + 4 tRNA(Cys) + 10 tRNA(Gln) + 26 tRNA(Glu) + 14 tRNA(Gly) + 10 tRNA(His) + 20 tRNA(Ile) + 23 tRNA(Leu) + 24 tRNA(Lys) + 8 tRNA(Met) + 12 tRNA(Phe) + 14 tRNA(Pro) + 17 tRNA(Ser) + 20 tRNA(Thr) + 5 tRNA(Trp) + 12 tRNA(Tyr) + 23 tRNA(Val) + YPR069C_peptide | cytoplasm | - | - | -
r_YPR074C_peptide_translation | 2726 H2O + 1363 ATP + 1363 GTP + 68 Ala-tRNA(Ala) + 22 Arg-tRNA(Arg) + 31 Asn-tRNA(Asn) + 34 Asp-tRNA(Asp) + 2 Cys-tRNA(Cys) + 23 Gln-tRNA(Gln) + 35 Glu-tRNA(Glu) + 58 Gly-tRNA(Gly) + 17 His-tRNA(His) + 36 Ile-tRNA(Ile) + 63 Leu-tRNA(Leu) + 43 Lys-tRNA(Lys) + 12 Met-tRNA(Met) + 28 Phe-tRNA(Phe) + 38 Pro-tRNA(Pro) + 57 Ser-tRNA(Ser) + 37 Thr-tRNA(Thr) + 9 Trp-tRNA(Trp) + 26 Tyr-tRNA(Tyr) + 42 Val-tRNA(Val) -> 2726 H+ + 2726 phosphate + 1363 ADP + 1363 GDP + 68 tRNA(Ala) + 22 tRNA(Arg) + 31 tRNA(Asn) + 34 tRNA(Asp) + 2 tRNA(Cys) + 23 tRNA(Gln) + 35 tRNA(Glu) + 58 tRNA(Gly) + 17 tRNA(His) + 36 tRNA(Ile) + 63 tRNA(Leu) + 43 tRNA(Lys) + 12 tRNA(Met) + 28 tRNA(Phe) + 38 tRNA(Pro) + 57 tRNA(Ser) + 37 tRNA(Thr) + 9 tRNA(Trp) + 26 tRNA(Tyr) + 42 tRNA(Val) + YPR074C_peptide | cytoplasm | - | - | -
r_YPR081C_peptide_translation | 2478 H2O + 1239 ATP + 1239 GTP + 21 Ala-tRNA(Ala) + 36 Arg-tRNA(Arg) + 34 Asn-tRNA(Asn) + 36 Asp-tRNA(Asp) + 8 Cys-tRNA(Cys) + 25 Gln-tRNA(Gln) + 46 Glu-tRNA(Glu) + 37 Gly-tRNA(Gly) + 13 His-tRNA(His) + 44 Ile-tRNA(Ile) + 58 Leu-tRNA(Leu) + 46 Lys-tRNA(Lys) + 19 Met-tRNA(Met) + 39 Phe-tRNA(Phe) + 25 Pro-tRNA(Pro) + 40 Ser-tRNA(Ser) + 38 Thr-tRNA(Thr) + 6 Trp-tRNA(Trp) + 13 Tyr-tRNA(Tyr) + 35 Val-tRNA(Val) -> 2478 H+ + 2478 phosphate + 1239 ADP + 1239 GDP + 21 tRNA(Ala) + 36 tRNA(Arg) + 34 tRNA(Asn) + 36 tRNA(Asp) + 8 tRNA(Cys) + 25 tRNA(Gln) + 46 tRNA(Glu) + 37 tRNA(Gly) + 13 tRNA(His) + 44 tRNA(Ile) + 58 tRNA(Leu) + 46 tRNA(Lys) + 19 tRNA(Met) + 39 tRNA(Phe) + 25 tRNA(Pro) + 40 tRNA(Ser) + 38 tRNA(Thr) + 6 tRNA(Trp) + 13 tRNA(Tyr) + 35 tRNA(Val) + YPR081C_peptide | cytoplasm | - | - | -
r_YPR113W_peptide_translation | 886 H2O + 443 ATP + 443 GTP + 19 Ala-tRNA(Ala) + 7 Arg-tRNA(Arg) + 11 Asn-tRNA(Asn) + 8 Asp-tRNA(Asp) + 5 Cys-tRNA(Cys) + 7 Gln-tRNA(Gln) + 6 Glu-tRNA(Glu) + 11 Gly-tRNA(Gly) + 6 His-tRNA(His) + 8 Ile-tRNA(Ile) + 25 Leu-tRNA(Leu) + 12 Lys-tRNA(Lys) + 9 Met-tRNA(Met) + 13 Phe-tRNA(Phe) + 5 Pro-tRNA(Pro) + 19 Ser-tRNA(Ser) + 18 Thr-tRNA(Thr) + 4 Trp-tRNA(Trp) + 13 Tyr-tRNA(Tyr) + 15 Val-tRNA(Val) -> 886 H+ + 886 phosphate + 443 ADP + 443 GDP + 19 tRNA(Ala) + 7 tRNA(Arg) + 11 tRNA(Asn) + 8 tRNA(Asp) + 5 tRNA(Cys) + 7 tRNA(Gln) + 6 tRNA(Glu) + 11 tRNA(Gly) + 6 tRNA(His) + 8 tRNA(Ile) + 25 tRNA(Leu) + 12 tRNA(Lys) + 9 tRNA(Met) + 13 tRNA(Phe) + 5 tRNA(Pro) + 19 tRNA(Ser) + 18 tRNA(Thr) + 4 tRNA(Trp) + 13 tRNA(Tyr) + 15 tRNA(Val) + YPR113W_peptide | cytoplasm | - | - | -
r_YPR118W_peptide_translation | 1650 H2O + 825 ATP + 825 GTP + 24 Ala-tRNA(Ala) + 13 Arg-tRNA(Arg) + 24 Asn-tRNA(Asn) + 27 Asp-tRNA(Asp) + 4 Cys-tRNA(Cys) + 8 Gln-tRNA(Gln) + 26 Glu-tRNA(Glu) + 27 Gly-tRNA(Gly) + 4 His-tRNA(His) + 35 Ile-tRNA(Ile) + 41 Leu-tRNA(Leu) + 26 Lys-tRNA(Lys) + 6 Met-tRNA(Met) + 15 Phe-tRNA(Phe) + 19 Pro-tRNA(Pro) + 33 Ser-tRNA(Ser) + 31 Thr-tRNA(Thr) + 3 Trp-tRNA(Trp) + 12 Tyr-tRNA(Tyr) + 34 Val-tRNA(Val) -> 1650 H+ + 1650 phosphate + 825 ADP + 825 GDP + 24 tRNA(Ala) + 13 tRNA(Arg) + 24 tRNA(Asn) + 27 tRNA(Asp) + 4 tRNA(Cys) + 8 tRNA(Gln) + 26 tRNA(Glu) + 27 tRNA(Gly) + 4 tRNA(His) + 35 tRNA(Ile) + 41 tRNA(Leu) + 26 tRNA(Lys) + 6 tRNA(Met) + 15 tRNA(Phe) + 19 tRNA(Pro) + 33 tRNA(Ser) + 31 tRNA(Thr) + 3 tRNA(Trp) + 12 tRNA(Tyr) + 34 tRNA(Val) + YPR118W_peptide | cytoplasm | - | - | -
r_YPR121W_peptide_translation | 2294 H2O + 1147 ATP + 1147 GTP + 42 Ala-tRNA(Ala) + 21 Arg-tRNA(Arg) + 24 Asn-tRNA(Asn) + 34 Asp-tRNA(Asp) + 22 Cys-tRNA(Cys) + 16 Gln-tRNA(Gln) + 36 Glu-tRNA(Glu) + 35 Gly-tRNA(Gly) + 11 His-tRNA(His) + 43 Ile-tRNA(Ile) + 53 Leu-tRNA(Leu) + 38 Lys-tRNA(Lys) + 13 Met-tRNA(Met) + 18 Phe-tRNA(Phe) + 27 Pro-tRNA(Pro) + 33 Ser-tRNA(Ser) + 37 Thr-tRNA(Thr) + 4 Trp-tRNA(Trp) + 22 Tyr-tRNA(Tyr) + 44 Val-tRNA(Val) -> 2294 H+ + 2294 phosphate + 1147 ADP + 1147 GDP + 42 tRNA(Ala) + 21 tRNA(Arg) + 24 tRNA(Asn) + 34 tRNA(Asp) + 22 tRNA(Cys) + 16 tRNA(Gln) + 36 tRNA(Glu) + 35 tRNA(Gly) + 11 tRNA(His) + 43 tRNA(Ile) + 53 tRNA(Leu) + 38 tRNA(Lys) + 13 tRNA(Met) + 18 tRNA(Phe) + 27 tRNA(Pro) + 33 tRNA(Ser) + 37 tRNA(Thr) + 4 tRNA(Trp) + 22 tRNA(Tyr) + 44 tRNA(Val) + YPR121W_peptide | cytoplasm | - | - | -
r_YPR127W_peptide_translation | 1386 H2O + 693 ATP + 693 GTP + 21 Ala-tRNA(Ala) + 14 Arg-tRNA(Arg) + 18 Asn-tRNA(Asn) + 20 Asp-tRNA(Asp) + 5 Cys-tRNA(Cys) + 10 Gln-tRNA(Gln) + 26 Glu-tRNA(Glu) + 25 Gly-tRNA(Gly) + 9 His-tRNA(His) + 24 Ile-tRNA(Ile) + 31 Leu-tRNA(Leu) + 24 Lys-tRNA(Lys) + 6 Met-tRNA(Met) + 18 Phe-tRNA(Phe) + 12 Pro-tRNA(Pro) + 29 Ser-tRNA(Ser) + 16 Thr-tRNA(Thr) + 4 Trp-tRNA(Trp) + 11 Tyr-tRNA(Tyr) + 23 Val-tRNA(Val) -> 1386 H+ + 1386 phosphate + 693 ADP + 693 GDP + 21 tRNA(Ala) + 14 tRNA(Arg) + 18 tRNA(Asn) + 20 tRNA(Asp) + 5 tRNA(Cys) + 10 tRNA(Gln) + 26 tRNA(Glu) + 25 tRNA(Gly) + 9 tRNA(His) + 24 tRNA(Ile) + 31 tRNA(Leu) + 24 tRNA(Lys) + 6 tRNA(Met) + 18 tRNA(Phe) + 12 tRNA(Pro) + 29 tRNA(Ser) + 16 tRNA(Thr) + 4 tRNA(Trp) + 11 tRNA(Tyr) + 23 tRNA(Val) + YPR127W_peptide | cytoplasm | - | - | -
r_YPR128C_peptide_translation | 1318 H2O + 659 ATP + 659 GTP + 25 Ala-tRNA(Ala) + 11 Arg-tRNA(Arg) + 15 Asn-tRNA(Asn) + 8 Asp-tRNA(Asp) + Cys-tRNA(Cys) + 16 Gln-tRNA(Gln) + 12 Glu-tRNA(Glu) + 20 Gly-tRNA(Gly) + 5 His-tRNA(His) + 20 Ile-tRNA(Ile) + 40 Leu-tRNA(Leu) + 24 Lys-tRNA(Lys) + 9 Met-tRNA(Met) + 20 Phe-tRNA(Phe) + 9 Pro-tRNA(Pro) + 31 Ser-tRNA(Ser) + 25 Thr-tRNA(Thr) + 3 Trp-tRNA(Trp) + 11 Tyr-tRNA(Tyr) + 24 Val-tRNA(Val) -> 1318 H+ + 1318 phosphate + 659 ADP + 659 GDP + 25 tRNA(Ala) + 11 tRNA(Arg) + 15 tRNA(Asn) + 8 tRNA(Asp) + tRNA(Cys) + 16 tRNA(Gln) + 12 tRNA(Glu) + 20 tRNA(Gly) + 5 tRNA(His) + 20 tRNA(Ile) + 40 tRNA(Leu) + 24 tRNA(Lys) + 9 tRNA(Met) + 20 tRNA(Phe) + 9 tRNA(Pro) + 31 tRNA(Ser) + 25 tRNA(Thr) + 3 tRNA(Trp) + 11 tRNA(Tyr) + 24 tRNA(Val) + YPR128C_peptide | cytoplasm | - | - | -
r_YPR138C_peptide_translation | 1962 H2O + 981 ATP + 981 GTP + 48 Ala-tRNA(Ala) + 13 Arg-tRNA(Arg) + 21 Asn-tRNA(Asn) + 19 Asp-tRNA(Asp) + 11 Cys-tRNA(Cys) + 10 Gln-tRNA(Gln) + 17 Glu-tRNA(Glu) + 48 Gly-tRNA(Gly) + 10 His-tRNA(His) + 33 Ile-tRNA(Ile) + 48 Leu-tRNA(Leu) + 18 Lys-tRNA(Lys) + 15 Met-tRNA(Met) + 26 Phe-tRNA(Phe) + 11 Pro-tRNA(Pro) + 36 Ser-tRNA(Ser) + 31 Thr-tRNA(Thr) + 17 Trp-tRNA(Trp) + 24 Tyr-tRNA(Tyr) + 34 Val-tRNA(Val) -> 1962 H+ + 1962 phosphate + 981 ADP + 981 GDP + 48 tRNA(Ala) + 13 tRNA(Arg) + 21 tRNA(Asn) + 19 tRNA(Asp) + 11 tRNA(Cys) + 10 tRNA(Gln) + 17 tRNA(Glu) + 48 tRNA(Gly) + 10 tRNA(His) + 33 tRNA(Ile) + 48 tRNA(Leu) + 18 tRNA(Lys) + 15 tRNA(Met) + 26 tRNA(Phe) + 11 tRNA(Pro) + 36 tRNA(Ser) + 31 tRNA(Thr) + 17 tRNA(Trp) + 24 tRNA(Tyr) + 34 tRNA(Val) + YPR138C_peptide | cytoplasm | - | - | -
r_YPR139C_peptide_translation | 1206 H2O + 603 ATP + 603 GTP + 11 Ala-tRNA(Ala) + 11 Arg-tRNA(Arg) + 20 Asn-tRNA(Asn) + 10 Asp-tRNA(Asp) + 5 Cys-tRNA(Cys) + 9 Gln-tRNA(Gln) + 15 Glu-tRNA(Glu) + 19 Gly-tRNA(Gly) + 2 His-tRNA(His) + 25 Ile-tRNA(Ile) + 36 Leu-tRNA(Leu) + 34 Lys-tRNA(Lys) + 9 Met-tRNA(Met) + 13 Phe-tRNA(Phe) + 13 Pro-tRNA(Pro) + 18 Ser-tRNA(Ser) + 21 Thr-tRNA(Thr) + 2 Trp-tRNA(Trp) + 9 Tyr-tRNA(Tyr) + 19 Val-tRNA(Val) -> 1206 H+ + 1206 phosphate + 603 ADP + 603 GDP + 11 tRNA(Ala) + 11 tRNA(Arg) + 20 tRNA(Asn) + 10 tRNA(Asp) + 5 tRNA(Cys) + 9 tRNA(Gln) + 15 tRNA(Glu) + 19 tRNA(Gly) + 2 tRNA(His) + 25 tRNA(Ile) + 36 tRNA(Leu) + 34 tRNA(Lys) + 9 tRNA(Met) + 13 tRNA(Phe) + 13 tRNA(Pro) + 18 tRNA(Ser) + 21 tRNA(Thr) + 2 tRNA(Trp) + 9 tRNA(Tyr) + 19 tRNA(Val) + YPR139C_peptide | cytoplasm | - | - | -
r_YPR140W_peptide_translation | 1530 H2O + 765 ATP + 765 GTP + 17 Ala-tRNA(Ala) + 28 Arg-tRNA(Arg) + 17 Asn-tRNA(Asn) + 23 Asp-tRNA(Asp) + 2 Cys-tRNA(Cys) + 7 Gln-tRNA(Gln) + 27 Glu-tRNA(Glu) + 19 Gly-tRNA(Gly) + 6 His-tRNA(His) + 18 Ile-tRNA(Ile) + 40 Leu-tRNA(Leu) + 26 Lys-tRNA(Lys) + 10 Met-tRNA(Met) + 23 Phe-tRNA(Phe) + 27 Pro-tRNA(Pro) + 31 Ser-tRNA(Ser) + 18 Thr-tRNA(Thr) + 10 Trp-tRNA(Trp) + 12 Tyr-tRNA(Tyr) + 21 Val-tRNA(Val) -> 1530 H+ + 1530 phosphate + 765 ADP + 765 GDP + 17 tRNA(Ala) + 28 tRNA(Arg) + 17 tRNA(Asn) + 23 tRNA(Asp) + 2 tRNA(Cys) + 7 tRNA(Gln) + 27 tRNA(Glu) + 19 tRNA(Gly) + 6 tRNA(His) + 18 tRNA(Ile) + 40 tRNA(Leu) + 26 tRNA(Lys) + 10 tRNA(Met) + 23 tRNA(Phe) + 27 tRNA(Pro) + 31 tRNA(Ser) + 18 tRNA(Thr) + 10 tRNA(Trp) + 12 tRNA(Tyr) + 21 tRNA(Val) + YPR140W_peptide | cytoplasm | - | - | -
r_YPR145W_peptide_translation | 2294 H2O + 1147 ATP + 1147 GTP + 54 Ala-tRNA(Ala) + 30 Arg-tRNA(Arg) + 10 Asn-tRNA(Asn) + 45 Asp-tRNA(Asp) + 9 Cys-tRNA(Cys) + 14 Gln-tRNA(Gln) + 38 Glu-tRNA(Glu) + 35 Gly-tRNA(Gly) + 19 His-tRNA(His) + 40 Ile-tRNA(Ile) + 45 Leu-tRNA(Leu) + 38 Lys-tRNA(Lys) + 15 Met-tRNA(Met) + 23 Phe-tRNA(Phe) + 30 Pro-tRNA(Pro) + 36 Ser-tRNA(Ser) + 34 Thr-tRNA(Thr) + 11 Trp-tRNA(Trp) + 23 Tyr-tRNA(Tyr) + 24 Val-tRNA(Val) -> 2294 H+ + 2294 phosphate + 1147 ADP + 1147 GDP + 54 tRNA(Ala) + 30 tRNA(Arg) + 10 tRNA(Asn) + 45 tRNA(Asp) + 9 tRNA(Cys) + 14 tRNA(Gln) + 38 tRNA(Glu) + 35 tRNA(Gly) + 19 tRNA(His) + 40 tRNA(Ile) + 45 tRNA(Leu) + 38 tRNA(Lys) + 15 tRNA(Met) + 23 tRNA(Phe) + 30 tRNA(Pro) + 36 tRNA(Ser) + 34 tRNA(Thr) + 11 tRNA(Trp) + 23 tRNA(Tyr) + 24 tRNA(Val) + YPR145W_peptide | cytoplasm | - | - | -
r_YPR156C_peptide_translation | 2494 H2O + 1247 ATP + 1247 GTP + 57 Ala-tRNA(Ala) + 21 Arg-tRNA(Arg) + 23 Asn-tRNA(Asn) + 20 Asp-tRNA(Asp) + 11 Cys-tRNA(Cys) + 15 Gln-tRNA(Gln) + 29 Glu-tRNA(Glu) + 48 Gly-tRNA(Gly) + 7 His-tRNA(His) + 44 Ile-tRNA(Ile) + 60 Leu-tRNA(Leu) + 27 Lys-tRNA(Lys) + 19 Met-tRNA(Met) + 33 Phe-tRNA(Phe) + 36 Pro-tRNA(Pro) + 60 Ser-tRNA(Ser) + 30 Thr-tRNA(Thr) + 13 Trp-tRNA(Trp) + 27 Tyr-tRNA(Tyr) + 43 Val-tRNA(Val) -> 2494 H+ + 2494 phosphate + 1247 ADP + 1247 GDP + 57 tRNA(Ala) + 21 tRNA(Arg) + 23 tRNA(Asn) + 20 tRNA(Asp) + 11 tRNA(Cys) + 15 tRNA(Gln) + 29 tRNA(Glu) + 48 tRNA(Gly) + 7 tRNA(His) + 44 tRNA(Ile) + 60 tRNA(Leu) + 27 tRNA(Lys) + 19 tRNA(Met) + 33 tRNA(Phe) + 36 tRNA(Pro) + 60 tRNA(Ser) + 30 tRNA(Thr) + 13 tRNA(Trp) + 27 tRNA(Tyr) + 43 tRNA(Val) + YPR156C_peptide | cytoplasm | - | - | -